One subsystem of 1778.48 (emmamglass/ProbioticsAndWomensHealth), a genome-scale metabolic model of Mycobacterium gordonae: 18 reactions and 53 genes.
The model file names no subsystems; reactions are grouped by the subsystem or pathway that their identifiers have in BiGG, VMH, KEGG or MetaCyc, so a group may be only a fragment of its pathway.
The model names genes by KEGG entries, such as rha:RHA1_ro06944. These are probably homologs, not this organism's own genes.

1. Glyoxalase Ii, EC 3.1.2.6
   (R)-S-Lactoylglutathione + H2O <-> GSH + D-Lactate + H+  (cytosol)
   Genes: rha:RHA1_ro06944 or mkn:MKAN_26200 or nno:NONO_c22870 or tni:TVNIR_3069 or capr:EQM14_09580 or dew:DGWBC_1076 or rrd:RradSPS_1119

2. (R)-S-Lactoylglutathione methylglyoxal-lyase (isomerizing), EC 4.4.1.5
   (R)-S-Lactoylglutathione <-> 2-Oxopropanal + GSH  (cytosol)
   Genes: nph:NP_3948A or fha:CDV26_05810 or mir:OCQ_20280 or oci:FEZ18_02200 or hmar:HVMH_1685 or kfl:Kfla_2674 or pbv:AR543_15835 or mpa:MAP_2029c or mter:4434518_00059 or bme:BMEI0164 or now:GBF35_27140 or ssyi:EKG83_32570 or mrh:MycrhN_2011 or bme:BMEII0415

3. (R)-Lactate Hydro-Lyase, EC 4.2.1.130
   H2O + 2-Oxopropanal -> H+ + D-Lactate  (cytosol)
   Genes: amyc:CU254_23335

4. (R)-Lactate:ferricytochrome-c 2-oxidoreductase, EC 1.1.2.4
   2 Cytochrome c3+ + D-Lactate <-> Pyruvate + 2 H+ + 2 Cytochrome c2+  (cytosol)
   Genes: rru:Rru_A0442

5. Pyruvate:oxygen 2-oxidoreductase (phosphorylating), EC 1.2.3.3
   O2 + Phosphate + Pyruvate + H+ -> Acetylphosphate + CO2 + H2O2  (cytosol)
   Genes: tvu:AB849_001390

6. Acylphosphatase, EC 3.6.1.7
   H2O + Acetylphosphate -> Phosphate + Acetate + H+  (cytosol)
   Genes: pecq:AD017_30410 or mit:OCO_36180

7. ATP:acetate adenylyltransferase, EC 6.2.1.1
   ATP + Acetate -> Acetyl adenylate + PPi  (cytosol)
   Genes: cwo:Cwoe_4442 or rch:RUM_09930 or mrb:Mrub_1301 or mmi:MMAR_5155 or lok:Loa_02491

8. Acetyl Adenylate:Coa Acetyltransferase, EC 6.2.1.1
   CoA + Acetyl adenylate <-> AMP + Acetyl-CoA + H+  (cytosol)
   Genes: cwo:Cwoe_4442 or rch:RUM_09930 or mrb:Mrub_1301 or mmi:MMAR_5155 or lok:Loa_02491

9. Malate Synthase, EC 2.3.3.9, 4.1.3.2
   H2O + Acetyl-CoA + Glyoxalate -> CoA + H+ + L-Malate  (cytosol)
   Genes: mfj:MFLOJ_06280

10. 'malic' enzyme, EC 1.1.1.38, 1.1.1.39
   NAD + L-Malate <-> NADH + CO2 + Pyruvate  (cytosol)
   Genes: mkn:MKAN_06855 or mtue:J114_12500 or saca:FFV09_15280 or cyi:CBM981_0512

11. NTP:pyruvate O2-phosphotransferase, EC 2.7.1.40
   NTP + Pyruvate <-> NDP + Phosphoenolpyruvate + H+  (cytosol)
   Genes: mlp:MLM_2537 or mkn:MKAN_27955

12. Phosphoenolpyruvate Carboxylase, EC 4.1.1.31
   H2O + CO2 + Phosphoenolpyruvate <-> Phosphate + Oxaloacetate + H+  (cytosol)
   Genes: mkn:MKAN_26985

13. (S)-Malate:(acceptor) oxidoreductase, EC 1.1.5.4
   FAD + L-Malate <-> Oxaloacetate + FADH2  (cytosol)
   Genes: mcx:BN42_40839

14. L-Lactate Dehydrogenase (Ferricytochrome), EC 1.1.2.3
   2 Cytochrome c3+ + L-Lactate <-> 2 Cytochrome c2+ + Pyruvate + 2 H+  (cytosol)
   Genes: mul:MUL_0774 or mhad:B586_11615

15. Ppdk, EC 2.7.9.1
   ATP + Phosphate + Pyruvate -> PPi + AMP + Phosphoenolpyruvate + 2 H+  (cytosol)
   Genes: nsr:NS506_06829 or mshg:MSG_03887 or mjd:JDM601_3758

16. ATP:pyruvate, water phosphotransferase, EC 2.7.9.2
   H2O + ATP + Pyruvate -> Phosphate + AMP + Phosphoenolpyruvate + 3 H+  (cytosol)
   Genes: mir:OCQ_16790 or mav:MAV_5062 or mcht:MCHIJ_49180 or mshg:MSG_02796 or mjl:Mjls_4026

17. Pyruvate:Ubiquinone Oxidoreductase, EC 1.2.5.1
   Ferricytochrome b1 + H2O + Pyruvate <-> Ferrocytochrome b1 + CO2 + Acetate + 2 H+  (cytosol)
   Genes: mkn:MKAN_01515 or nah:F5544_32900

18. (S)-Lactate:oxygen 2-oxidoreductase(decarboxylating), EC 1.13.12.4
   L-Lactate + O2 -> H2O + CO2 + Acetate  (cytosol)
   Genes: mmae:MMARE11_17430

Genes: tvu:AB849_001390, rha:RHA1_ro06944, mkn:MKAN_26200, nno:NONO_c22870, tni:TVNIR_3069, capr:EQM14_09580, dew:DGWBC_1076, rrd:RradSPS_1119, cwo:Cwoe_4442, rch:RUM_09930, mrb:Mrub_1301, mmi:MMAR_5155, lok:Loa_02491, mmae:MMARE11_17430, nph:NP_3948A, fha:CDV26_05810, mir:OCQ_20280, oci:FEZ18_02200, hmar:HVMH_1685, kfl:Kfla_2674, pbv:AR543_15835, mpa:MAP_2029c, mter:4434518_00059, bme:BMEI0164, now:GBF35_27140, ssyi:EKG83_32570, mrh:MycrhN_2011, bme:BMEII0415, mlp:MLM_2537, mkn:MKAN_27955, mul:MUL_0774, mhad:B586_11615, nsr:NS506_06829, mshg:MSG_03887, mjd:JDM601_3758, mir:OCQ_16790, mav:MAV_5062, mcht:MCHIJ_49180, mshg:MSG_02796, mjl:Mjls_4026, mkn:MKAN_26985, rru:Rru_A0442, mkn:MKAN_06855, mtue:J114_12500, saca:FFV09_15280, cyi:CBM981_0512, pecq:AD017_30410, mit:OCO_36180, amyc:CU254_23335, mkn:MKAN_01515, nah:F5544_32900, mfj:MFLOJ_06280, mcx:BN42_40839

Subsystem: Pyruvate metabolism